Unassigned in Achromobacter
Subsystem of FigS1_workspace (cristalzucsd/Achromobacter_xylosoxidans), a genome-scale metabolic model of Achromobacter. It holds 22 reactions and 37 genes.

reaction | equation | compartment | EC | gene rule | PMID
HCO3 equilibration reaction | H2O + CO2 ⇌ H+ + Bicarbonate | cytosol | 4.2.1.1 | 222.273.peg.2788 or 222.273.peg.5612 | -
Uricase | O2 + 2 H2O + Urate → Hydrogen peroxide + CO2 + Allantoin | cytosol | 1.7.3.3 | 222.273.peg.1495 | -
Cyanide sulfurtransferase | Hydrogen cyanide + Thiosulfate → Thiocyanate + H+ + Sulfite | cytosol | 2.8.1.1 | 222.273.peg.1653 or 222.273.peg.2845 | -
Superoxide dismutase | 2 H+ + 2 Superoxide anion → O2 + Hydrogen peroxide | cytosol | 1.15.1.1 | 222.273.peg.3504 or 222.273.peg.3505 or 222.273.peg.3981 or 222.273.peg.5388 | -
Catalase | 2 Hydrogen peroxide → O2 + 2 H2O | cytosol | 1.11.1.21, 1.11.1.6 | 222.273.peg.2968 or 222.273.peg.4574 or 222.273.peg.4575 or 222.273.peg.6082 or 222.273.peg.6083 | -
Superoxide dismutase | 2 H+ + 2 Superoxide anion → O2 + Hydrogen peroxide | periplasm | 1.15.1.1 | 222.273.peg.3504 or 222.273.peg.3505 or 222.273.peg.3981 or 222.273.peg.5388 | -
Choline dehydrogenase | NAD+ + Choline → H+ + Betaine aldehyde + NADH | cytosol | 1.1.1, 1.1.1.1 | 222.273.peg.2360 or 222.273.peg.3134 or 222.273.peg.4820 or 222.273.peg.6042 | -
Betaine-aldehyde dehydrogenase | NAD+ + H2O + Betaine aldehyde → 2 H+ + Glycine betaine + NADH | cytosol | 1.2.1.8 | 222.273.peg.2048 | -
Betaine-aldehyde dehydrogenase | NADP+ + H2O + Betaine aldehyde → 2 H+ + Glycine betaine + NADPH | cytosol | 1.2.1.8 | 222.273.peg.2048 | -
Glutaredoxin reductase | 2 Reduced glutathione + Glutaredoxin (oxidized) → Glutaredoxin (reduced) + Oxidized glutathione | cytosol | 1.8.4.2 | 222.273.peg.5978 | -
Trans-aconitate methyltransferase | S-Adenosyl-L-methionine + Trans-Aconitate → S-Adenosyl-L-homocysteine + E-3-carboxy-2-pentenedioate 6-methyl ester | cytosol | 2.1.1.144 | 222.273.peg.5129 | -
Selenophosphate synthase | ATP + H2O + Selenide → Phosphate + AMP + Selenophosphate | cytosol | 2.7.9.3 | 222.273.peg.385 | -
Apolipoprotein N-acyltransferase (phosphatidylethanolamine, periplasm) | Applipoprotein + Phosphatidylethanolamine (dihexadecanoyl, n-C16:0) → Lipoprotein + 2-Acyl-sn-glycero-3-phosphoethanolamine (n-C16:0) | periplasm | - | 222.273.peg.4954 | -
Hydrogen peroxide reductase (thioredoxin) | Hydrogen peroxide + Reduced thioredoxin → Oxidized thioredoxin + 2 H2O | cytosol | 1.11.1.15, 1.11.1.16 | (222.273.peg.1339 and 222.273.peg.1340) or 222.273.peg.1733 or 222.273.peg.2704 or 222.273.peg.3267 or 222.273.peg.3949 or 222.273.peg.3283 | -
DsbC:glutathione thiotransferase | Protein disulfide isomerase II (oxidized) + 2 Reduced glutathione → Protein disulfide isomerase II (reduced) + Oxidized glutathione | periplasm | - | 222.273.peg.409 | -
DsbG:glutathione thiotransferase | Periplasmic disulfide isomerase/thiol-disulphide oxidase (oxidized) + 2 Reduced glutathione → Oxidized glutathione + Periplasmic disulfide isomerase/thiol-disulphide oxidase (reduced) | periplasm | - | 222.273.peg.5216 | -
Aconitate isomerase (spontaneous) | Trans-Aconitate ⇌ Cis-Aconitate | cytosol | 5.3.3.7 | none (spontaneous) | -
DsbA protein reoxidation reaction (aerobic) | Periplasmic protein disulfide isomerase I (reduced) [periplasm] + Ubiquinone-8 [cytosol] → Ubiquinol-8 [cytosol] + Periplasmic protein disulfide isomerase I (oxidized) [periplasm] | several | - | 222.273.peg.2639 and 222.273.peg.138 | -
DsbD reductase | Fused thiol:disulfide interchange protein (oxidized) + Reduced thioredoxin → Fused thiol:disulfide interchange protein (reduced) + Oxidized thioredoxin | cytosol | - | 222.273.peg.2061 and 222.273.peg.5978 | -
NADH peroxidase | H+ + Hydrogen peroxide + NADH → NAD+ + 2 H2O | cytosol | 1.11.1.1 | 222.273.peg.4961 | -
Flavodoxin reductase (NADPH) | 2 Flavodoxin semi oxidized + NADPH → 2 Flavodoxin reduced + H+ + NADP+ | cytosol | - | 222.273.peg.1374 | -
Glutathione peridoxase | 2 Reduced glutathione + Hydrogen peroxide → 2 H2O + Oxidized glutathione | cytosol | 1.11.1.9 | 222.273.peg.2704 | -